Protein processing in endoplasmic reticulum - Bacillus amyloliquefaciens CC178
KEGG pathway bamc04141
Organism: Bacillus amyloliquefaciens CC178 (Prokaryotes > Bacteria > Bacilli > Bacillus)
Derived from the reference map by orthology, which does not show that the pathway is active here.
Only part of this genome's gene assignments is listed here.
Class: Genetic Information Processing > Folding, sorting and degradation

The endoplasmic reticulum (ER) is a subcellular organelle where proteins are folded with the help of lumenal chaperones. Newly synthesized peptides enter the ER via the sec61 pore and are glycosylated. Correctly folded proteins are packaged into transport vesicles that shuttle them to the Golgi complex. Misfolded proteins are retained within the ER lumen in complex with molecular chaperones. Proteins that are terminally misfolded bind to BiP and are directed toward degradation through the proteasome in a process called ER-associated degradation (ERAD). Accumulation of misfolded proteins in the ER causes ER stress and activates a signaling pathway called the unfolded protein response (UPR). In certain severe situations, however, the protective mechanisms activated by the UPR are not sufficient to restore normal ER function and cells die by apoptosis.

Genes:
* U471_38410: heat shock protein 90 [K04079]
* U471_19590: hypothetical protein [K13993]
